One subsystem of ecModel (SysBioChalmers/EnzymeConstrained_humanModels), a genome-scale metabolic model of Homo sapiens: 3437 reactions and 344 genes (part 7 of 15).

1288. HMR_8670
   2 chloride [extracellular] + formate [cytosol] => 2 chloride [cytosol] + formate [extracellular]
   Genes: SLC26A6

1289. (reversible)
   formate [extracellular] + retinoate [cytosol] => formate [cytosol] + retinoate [extracellular]
   Genes: SLC16A7 or SLC16A3 or SLC16A1 or SLC16A4 or SLC16A5

1290. HMR_4944
   formate [cytosol] => formate [mitochondria]
   Genes: SLC19A1

1291. (reversible)
   formate [mitochondria] => formate [cytosol]
   Genes: SLC19A1

1292. HMR_4942
   formate [cytosol] => formate [endoplasmic reticulum]
   Genes: SLC19A1

1293. (reversible)
   formate [endoplasmic reticulum] => formate [cytosol]
   Genes: SLC19A1

1294. HMR_6044
   propanoate [cytosol] + retinoate [extracellular] => propanoate [extracellular] + retinoate [cytosol]
   Genes: SLC16A7 or SLC16A3 or SLC16A1 or SLC16A4 or SLC16A5

1295. (reversible)
   propanoate [extracellular] + pyruvate [cytosol] => propanoate [cytosol] + pyruvate [extracellular]
   Genes: SLC16A7 or SLC16A3 or SLC16A1 or SLC16A4 or SLC16A5

1296. HMR_6017
   propanoate [cytosol] + pyruvate [extracellular] => propanoate [extracellular] + pyruvate [cytosol]
   Genes: SLC16A7 or SLC16A3 or SLC16A1 or SLC16A4 or SLC16A5

1297. (reversible)
   propanoate [extracellular] + retinoate [cytosol] => propanoate [cytosol] + retinoate [extracellular]
   Genes: SLC16A7 or SLC16A3 or SLC16A1 or SLC16A4 or SLC16A5

1298. (reversible)
   L-lactate [extracellular] + propanoate [cytosol] => L-lactate [cytosol] + propanoate [extracellular]
   Genes: SLC16A7 or SLC16A3 or SLC16A1 or SLC16A4 or SLC16A5

1299. HMR_6049
   L-lactate [cytosol] + retinoate [extracellular] => L-lactate [extracellular] + retinoate [cytosol]
   Genes: SLC16A7 or SLC16A3 or SLC16A1 or SLC16A4 or SLC16A5

1300. (reversible)
   butyrate [cytosol] + L-lactate [extracellular] => butyrate [extracellular] + L-lactate [cytosol]
   Genes: SLC16A7 or SLC16A3 or SLC16A1 or SLC16A4 or SLC16A5

1301. (reversible)
   butyrate [extracellular] + propanoate [cytosol] => butyrate [cytosol] + propanoate [extracellular]
   Genes: SLC16A7 or SLC16A3 or SLC16A1 or SLC16A4 or SLC16A5

1302. (reversible)
   acetoacetate [extracellular] + butyrate [cytosol] => acetoacetate [cytosol] + butyrate [extracellular]
   Genes: SLC16A7 or SLC16A3 or SLC16A1 or SLC16A4 or SLC16A5

1303. (reversible)
   butyrate [extracellular] + retinoate [cytosol] => butyrate [cytosol] + retinoate [extracellular]
   Genes: SLC16A7 or SLC16A3 or SLC16A1 or SLC16A4 or SLC16A5

1304. Butyrate Transport via Proton Symport, Reversible (reversible)
   butyrate [cytosol] + H+ [cytosol] => butyrate [extracellular] + H+ [extracellular]
   Genes: SLC16A1

1305. (arm)
   butyrate => pmet_HMR_0155  (extracellular)
   Genes: FABP3 or SLC27A1 or CD36 or SLC27A3 or FABP5 or SLC27A4 or FABP6

1306. (No1)
   pmet_HMR_0155 [extracellular] + 6.342e-06 prot_P05413 [extracellular] => butyrate [cytosol]
   Genes: FABP3

1307. (reversible) (arm)
   butyrate => pmet_HMR_0155_REV  (cytosol)
   Genes: FABP3 or SLC27A1 or CD36 or SLC27A3 or FABP5 or SLC27A4 or FABP6

1308. (reversible) (No1)
   6.342e-06 prot_P05413 [extracellular] + pmet_HMR_0155_REV [cytosol] => butyrate [extracellular]
   Genes: FABP3

1309. (reversible) (No2)
   6.342e-06 prot_Q6PCB7 [extracellular] + pmet_HMR_0155_REV [cytosol] => butyrate [extracellular]
   Genes: SLC27A1

1310. (reversible) (No3)
   6.342e-06 prot_P16671 [extracellular] + pmet_HMR_0155_REV [cytosol] => butyrate [extracellular]
   Genes: CD36

1311. (reversible) (No4)
   6.342e-06 prot_Q5K4L6 [extracellular] + pmet_HMR_0155_REV [cytosol] => butyrate [extracellular]
   Genes: SLC27A3

1312. (reversible) (No5)
   6.342e-06 prot_Q01469 [extracellular] + pmet_HMR_0155_REV [cytosol] => butyrate [extracellular]
   Genes: FABP5

1313. (reversible) (No6)
   6.342e-06 prot_Q6P1M0 [extracellular] + pmet_HMR_0155_REV [cytosol] => butyrate [extracellular]
   Genes: SLC27A4

1314. (reversible) (No7)
   6.342e-06 prot_P51161 [extracellular] + pmet_HMR_0155_REV [cytosol] => butyrate [extracellular]
   Genes: FABP6

1315. (No2)
   6.342e-06 prot_Q6PCB7 [extracellular] + pmet_HMR_0155 [extracellular] => butyrate [cytosol]
   Genes: SLC27A1

1316. (No3)
   6.342e-06 prot_P16671 [extracellular] + pmet_HMR_0155 [extracellular] => butyrate [cytosol]
   Genes: CD36

1317. (No4)
   6.342e-06 prot_Q5K4L6 [extracellular] + pmet_HMR_0155 [extracellular] => butyrate [cytosol]
   Genes: SLC27A3

1318. (No5)
   pmet_HMR_0155 [extracellular] + 6.342e-06 prot_Q01469 [extracellular] => butyrate [cytosol]
   Genes: FABP5

1319. (No6)
   6.342e-06 prot_Q6P1M0 [extracellular] + pmet_HMR_0155 [extracellular] => butyrate [cytosol]
   Genes: SLC27A4

1320. (No7)
   pmet_HMR_0155 [extracellular] + 6.342e-06 prot_P51161 [extracellular] => butyrate [cytosol]
   Genes: FABP6

1321. HMR_5411
   H+ [cytosol] + L-lactate [cytosol] => H+ [mitochondria] + L-lactate [mitochondria]
   Genes: SLC16A1

1322. (reversible)
   H+ [mitochondria] + L-lactate [mitochondria] => H+ [cytosol] + L-lactate [cytosol]
   Genes: SLC16A1

1323. HMR_3007
   H+ [cytosol] + L-lactate [cytosol] => H+ [peroxisome] + L-lactate [peroxisome]
   Genes: SLC16A1

1324. (reversible)
   H+ [peroxisome] + L-lactate [peroxisome] => H+ [cytosol] + L-lactate [cytosol]
   Genes: SLC16A1

1325. (reversible)
   L-lactate [extracellular] + retinoate [cytosol] => L-lactate [cytosol] + retinoate [extracellular]
   Genes: SLC16A7 or SLC16A3 or SLC16A1 or SLC16A4 or SLC16A5

1326. (reversible)
   pyruvate [extracellular] + retinoate [cytosol] => pyruvate [cytosol] + retinoate [extracellular]
   Genes: SLC16A7 or SLC16A3 or SLC16A1 or SLC16A4 or SLC16A5

1327. (reversible)
   AKG [extracellular] + retinoate [cytosol] => AKG [cytosol] + retinoate [extracellular]
   Genes: SLC16A7 or SLC16A3 or SLC16A1 or SLC16A4 or SLC16A5

1328. HMR_6297
   isocitrate [mitochondria] + PEP [cytosol] => isocitrate [cytosol] + PEP [mitochondria]
   Genes: SLC25A1

1329. HMR_6291
   H+ [cytosol] + isocitrate [cytosol] + malate [mitochondria] => H+ [mitochondria] + isocitrate [mitochondria] + malate [cytosol]
   Genes: SLC25A1

1330. Mitochondrial Carrier (Mc) Tcdb:2.A.29.7.2
   isocitrate [mitochondria] + malate [cytosol] => isocitrate [cytosol] + malate [mitochondria]
   Genes: SLC25A1

1331. HMR_6292
   H+ [cytosol] + isocitrate [cytosol] + oxalate [mitochondria] => H+ [mitochondria] + isocitrate [mitochondria] + oxalate [cytosol]
   Genes: SLC25A1

1332. Mitochondrial Carrier (Mc) Tcdb:2.A.29.7.2
   isocitrate [mitochondria] + succinate [cytosol] => isocitrate [cytosol] + succinate [mitochondria]
   Genes: SLC25A1

1333. HMR_6986
   isocitrate [cytosol] => isocitrate [peroxisome]

1334. (reversible)
   isocitrate [peroxisome] => isocitrate [cytosol]

1335. (reversible)
   citrate [mitochondria] + isocitrate [cytosol] => citrate [cytosol] + isocitrate [mitochondria]
   Genes: SLC25A1

1336. HMR_6287
   citrate [cytosol] + H+ [cytosol] + succinate [mitochondria] => citrate [mitochondria] + H+ [mitochondria] + succinate [cytosol]
   Genes: SLC25A1

1337. HMR_4971
   citrate [mitochondria] + PEP [cytosol] => citrate [cytosol] + PEP [mitochondria]
   Genes: SLC25A1

1338. HMR_6288
   citrate [cytosol] + H+ [cytosol] + oxalate [mitochondria] => citrate [mitochondria] + H+ [mitochondria] + oxalate [cytosol]
   Genes: SLC25A1

1339. Citrate Transport, Mitochondrial (reversible), EC 4.2.1.56
   citrate [mitochondria] + malate [cytosol] => citrate [cytosol] + malate [mitochondria]
   Genes: SLC25A1

1340. Citrate Transport, Mitochondrial, EC 4.2.1.56
   citrate [cytosol] + malate [mitochondria] => citrate [mitochondria] + malate [cytosol]
   Genes: SLC25A1

1341. Mitochondrial Carrier (Mc) Tcdb:2.A.29.7.2 (reversible)
   citrate [mitochondria] + succinate [cytosol] => citrate [cytosol] + succinate [mitochondria]
   Genes: SLC25A1

1342. Mitochondrial Carrier (Mc) Tcdb:2.A.29.7.2
   citrate [cytosol] + succinate [mitochondria] => citrate [mitochondria] + succinate [cytosol]
   Genes: SLC25A1

1343. HMR_4863
   succinate [cytosol] + sulfate [mitochondria] => succinate [mitochondria] + sulfate [cytosol]
   Genes: SLC25A10

1344. HMR_4854
   fumarate [cytosol] + succinate [mitochondria] => fumarate [mitochondria] + succinate [cytosol]
   Genes: SLC25A10

1345. HMR_3971
   fumarate [mitochondria] + Pi [cytosol] => fumarate [cytosol] + Pi [mitochondria]
   Genes: SLC25A10

1346. HMR_4855
   fumarate [cytosol] + malate [mitochondria] => fumarate [mitochondria] + malate [cytosol]
   Genes: SLC25A11

1347. (reversible)
   fumarate [mitochondria] + succinate [cytosol] => fumarate [cytosol] + succinate [mitochondria]
   Genes: SLC25A10

1348. HMR_6521
   fumarate [cytosol] + thiosulfate [mitochondria] => fumarate [mitochondria] + thiosulfate [cytosol]
   Genes: SLC25A10

1349. (reversible)
   fumarate [mitochondria] + malate [cytosol] => fumarate [cytosol] + malate [mitochondria]
   Genes: SLC25A11

1350. HMR_8741
   fumarate [cytosol] + sulfite [mitochondria] => fumarate [mitochondria] + sulfite [cytosol]
   Genes: SLC25A10

1351. (reversible)
   fumarate [mitochondria] + thiosulfate [cytosol] => fumarate [cytosol] + thiosulfate [mitochondria]
   Genes: SLC25A10

1352. HMR_8742
   fumarate [cytosol] + sulfate [mitochondria] => fumarate [mitochondria] + sulfate [cytosol]
   Genes: SLC25A10

1353. (reversible)
   fumarate [mitochondria] + sulfite [cytosol] => fumarate [cytosol] + sulfite [mitochondria]
   Genes: SLC25A10

1354. (reversible)
   fumarate [cytosol] + Pi [mitochondria] => fumarate [mitochondria] + Pi [cytosol]
   Genes: SLC25A10

1355. (reversible)
   fumarate [mitochondria] + sulfate [cytosol] => fumarate [cytosol] + sulfate [mitochondria]
   Genes: SLC25A10

1356. HMR_4867
   malate [cytosol] + sulfate [mitochondria] => malate [mitochondria] + sulfate [cytosol]
   Genes: SLC25A10

1357. HMR_4865
   malate [mitochondria] + Pi [cytosol] => malate [cytosol] + Pi [mitochondria]
   Genes: SLC25A10

1358. HMR_4868
   malate [cytosol] + sulfite [mitochondria] => malate [mitochondria] + sulfite [cytosol]
   Genes: SLC25A10

1359. HMR_6295
   cis-aconitate [cytosol] + H+ [cytosol] + malate [mitochondria] => cis-aconitate [mitochondria] + H+ [mitochondria] + malate [cytosol]
   Genes: SLC25A1

1360. Mitochondrial Carrier (Mc) Tcdb:2.A.29.7.2
   cis-aconitate [mitochondria] + succinate [cytosol] => cis-aconitate [cytosol] + succinate [mitochondria]
   Genes: SLC25A1

1361. HMR_6294
   cis-aconitate [cytosol] + H+ [cytosol] + succinate [mitochondria] => cis-aconitate [mitochondria] + H+ [mitochondria] + succinate [cytosol]
   Genes: SLC25A1

1362. Mitochondrial Carrier (Mc) Tcdb:2.A.29.7.2
   cis-aconitate [mitochondria] + malate [cytosol] => cis-aconitate [cytosol] + malate [mitochondria]
   Genes: SLC25A1

1363. HMR_6296
   cis-aconitate [cytosol] + H+ [cytosol] + oxalate [mitochondria] => cis-aconitate [mitochondria] + H+ [mitochondria] + oxalate [cytosol]
   Genes: SLC25A1

1364. Mitochondrial Carrier (Mc) Tcdb:2.A.29.7.2
   cis-aconitate [mitochondria] + oxalate [cytosol] => cis-aconitate [cytosol] + oxalate [mitochondria]
   Genes: SLC25A1

1365. (reversible)
   cis-aconitate [cytosol] + PEP [mitochondria] => cis-aconitate [mitochondria] + PEP [cytosol]
   Genes: SLC25A1

1366. (reversible)
   cis-aconitate [mitochondria] + citrate [cytosol] => cis-aconitate [cytosol] + citrate [mitochondria]
   Genes: SLC25A1

1367. Mitochondrial Carrier (Mc) Tcdb:2.A.29.7.2 (reversible)
   AKG [mitochondria] + cis-aconitate [cytosol] => AKG [cytosol] + cis-aconitate [mitochondria]
   Genes: SLC25A1

1368. (reversible)
   cis-aconitate [mitochondria] + isocitrate [cytosol] => cis-aconitate [cytosol] + isocitrate [mitochondria]
   Genes: SLC25A1

1369. Mitochondrial Carrier (Mc) Tcdb:2.A.29.7.2 (reversible)
   cis-aconitate [cytosol] + succinate [mitochondria] => cis-aconitate [mitochondria] + succinate [cytosol]
   Genes: SLC25A1

1370. HMR_4864
   succinate [cytosol] + sulfite [mitochondria] => succinate [mitochondria] + sulfite [cytosol]
   Genes: SLC25A10

1371. HMR_4862
   Pi [cytosol] + succinate [mitochondria] => Pi [mitochondria] + succinate [cytosol]
   Genes: SLC25A10

1372. (reversible)
   Pi [mitochondria] + succinate [cytosol] => Pi [cytosol] + succinate [mitochondria]
   Genes: SLC25A10

1373. (reversible)
   succinate [mitochondria] + sulfate [cytosol] => succinate [cytosol] + sulfate [mitochondria]
   Genes: SLC25A10

1374. HMR_4871
   malonate [cytosol] + sulfate [mitochondria] => malonate [mitochondria] + sulfate [cytosol]
   Genes: SLC25A10

1375. HMR_4870
   malonate [mitochondria] + Pi [cytosol] => malonate [cytosol] + Pi [mitochondria]
   Genes: SLC25A10

1376. HMR_4872
   malonate [cytosol] + sulfite [mitochondria] => malonate [mitochondria] + sulfite [cytosol]
   Genes: SLC25A10

1377. (reversible)
   malonate [mitochondria] + sulfate [cytosol] => malonate [cytosol] + sulfate [mitochondria]
   Genes: SLC25A10

1378. (reversible)
   malonate [cytosol] + Pi [mitochondria] => malonate [mitochondria] + Pi [cytosol]
   Genes: SLC25A10

1379. (reversible)
   malonate [mitochondria] + sulfite [cytosol] => malonate [cytosol] + sulfite [mitochondria]
   Genes: SLC25A10

1380. (reversible)
   succinate [mitochondria] + sulfite [cytosol] => succinate [cytosol] + sulfite [mitochondria]
   Genes: SLC25A10

1381. (reversible)
   malate [mitochondria] + sulfite [cytosol] => malate [cytosol] + sulfite [mitochondria]
   Genes: SLC25A10

1382. HMR_6522
   malate [cytosol] + thiosulfate [mitochondria] => malate [mitochondria] + thiosulfate [cytosol]
   Genes: SLC25A10

1383. (reversible)
   malate [mitochondria] + sulfate [cytosol] => malate [cytosol] + sulfate [mitochondria]
   Genes: SLC25A10

1384. (reversible)
   malate [cytosol] + Pi [mitochondria] => malate [mitochondria] + Pi [cytosol]
   Genes: SLC25A10

1385. (reversible)
   malate [mitochondria] + thiosulfate [cytosol] => malate [cytosol] + thiosulfate [mitochondria]
   Genes: SLC25A10

1386. Mitochondrial Carrier (Mc) Tcdb:2.A.29.7.2 (reversible)
   isocitrate [cytosol] + malate [mitochondria] => isocitrate [mitochondria] + malate [cytosol]
   Genes: SLC25A1

1387. Mitochondrial Carrier (Mc) Tcdb:2.A.29.7.2
   isocitrate [mitochondria] + oxalate [cytosol] => isocitrate [cytosol] + oxalate [mitochondria]
   Genes: SLC25A1

1388. (reversible)
   isocitrate [cytosol] + PEP [mitochondria] => isocitrate [mitochondria] + PEP [cytosol]
   Genes: SLC25A1

1389. Mitochondrial Carrier (Mc) Tcdb:2.A.29.7.2 (reversible)
   isocitrate [cytosol] + succinate [mitochondria] => isocitrate [mitochondria] + succinate [cytosol]
   Genes: SLC25A1

1390. Mitochondrial Carrier (Mc) Tcdb:2.A.29.7.2 (reversible)
   isocitrate [cytosol] + oxalate [mitochondria] => isocitrate [mitochondria] + oxalate [cytosol]
   Genes: SLC25A1

1391. (reversible)
   oxalate [cytosol] + Pi [mitochondria] => oxalate [mitochondria] + Pi [cytosol]
   Genes: SLC25A10

1392. HMR_6331
   oxalate [mitochondria] + Pi [cytosol] => oxalate [cytosol] + Pi [mitochondria]
   Genes: SLC25A10

1393. Mitochondrial Carrier (Mc) Tcdb:2.A.29.7.2 (reversible)
   citrate [cytosol] + oxalate [mitochondria] => citrate [mitochondria] + oxalate [cytosol]
   Genes: SLC25A1

1394. Mitochondrial Carrier (Mc) Tcdb:2.A.29.7.2 (reversible)
   cis-aconitate [cytosol] + oxalate [mitochondria] => cis-aconitate [mitochondria] + oxalate [cytosol]
   Genes: SLC25A1

1395. Mitochondrial Carrier (Mc) Tcdb:2.A.29.7.2 (reversible)
   cis-aconitate [cytosol] + malate [mitochondria] => cis-aconitate [mitochondria] + malate [cytosol]
   Genes: SLC25A1

1396. (No1)
   2 ferricytochrome C [mitochondria] + H2O [cytosol] + sulfite [cytosol] + 9.8853e-06 prot_P51687 [extracellular] => 2 ferrocytochrome C [mitochondria] + 2 H+ [cytosol] + sulfate [cytosol]
   Genes: SUOX

1397. Transport of Quinolinic Acid
   sulfate [cytosol] + quinolinate [extracellular] => quinolinate [cytosol] + sulfate [extracellular]
   Genes: SLC22A6

1398. Transport of Quinolinic Acid (reversible)
   quinolinate [cytosol] + sulfate [extracellular] => sulfate [cytosol] + quinolinate [extracellular]
   Genes: SLC22A6

1399. HMR_9590
   2 H+ [extracellular] + sulfate [extracellular] => 2 H+ [cytosol] + sulfate [cytosol]
   Genes: SLC26A1 or SLC26A2

1400. (reversible)
   citrate [cytosol] + PEP [mitochondria] => citrate [mitochondria] + PEP [cytosol]
   Genes: SLC25A1

1401. Mitochondrial Carrier (Mc) Tcdb:2.A.29.7.2 (reversible)
   AKG [mitochondria] + citrate [cytosol] => AKG [cytosol] + citrate [mitochondria]
   Genes: SLC25A1

1402. (reversible)
   GSH [mitochondria] + Pi [cytosol] => GSH [cytosol] + Pi [mitochondria]
   Genes: SLC25A10

1403. HMR_4940
   GSH [cytosol] + Pi [mitochondria] => GSH [mitochondria] + Pi [cytosol]
   Genes: SLC25A10

1404. ATP-Binding Cassette (ABC) Tcdb:3.A.1.208.15, EC 2.3.1.86
   ATP [cytosol] + GSH [cytosol] + H2O [cytosol] => ADP [cytosol] + GSH [extracellular] + H+ [cytosol] + Pi [cytosol]
   Genes: ABCC5

1405. HMR_6532
   2 chloride [extracellular] + HCO3- [cytosol] => 2 chloride [cytosol] + HCO3- [extracellular]
   Genes: SLC26A6

1406. HMR_6533
   2 chloride [extracellular] + hydroxide [cytosol] => 2 chloride [cytosol] + hydroxide [extracellular]
   Genes: SLC26A6

1407. HMR_7682
   5-formyl-THF [cytosol] + hydroxide [extracellular] => 5-formyl-THF [extracellular] + hydroxide [cytosol]
   Genes: SLC19A1

1408. 5-Formyltetrahydrofolate Transport via Anion Exchange
   5-formyl-THF [extracellular] + H2O [cytosol] => 5-formyl-THF [cytosol] + H2O [extracellular]
   Genes: SLC19A1

1409. 5-Formyltetrahydrofolate Transport via Anion Exchange (reversible)
   5-formyl-THF [cytosol] + H2O [extracellular] => 5-formyl-THF [extracellular] + H2O [cytosol]
   Genes: SLC19A1

1410. (reversible)
   5-formyl-THF [extracellular] + hydroxide [cytosol] => 5-formyl-THF [cytosol] + hydroxide [extracellular]
   Genes: SLC19A1

1411. HMR_7683
   5-methyl-THF [cytosol] + hydroxide [extracellular] => 5-methyl-THF [extracellular] + hydroxide [cytosol]
   Genes: SLC19A1

1412. 5-Methyltetrahydrofolate Transport via Anion Exchange
   5-methyl-THF [extracellular] + H2O [cytosol] => 5-methyl-THF [cytosol] + H2O [extracellular]
   Genes: SLC19A1

1413. HMR_3916
   5-methyl-THF [cytosol] => 5-methyl-THF [extracellular]
   Genes: FOLR1

1414. (reversible)
   5-methyl-THF [extracellular] => 5-methyl-THF [cytosol]
   Genes: FOLR1

1415. 5-Methyltetrahydrofolate Transport via Anion Exchange (reversible)
   5-methyl-THF [cytosol] + H2O [extracellular] => 5-methyl-THF [extracellular] + H2O [cytosol]
   Genes: SLC19A1

1416. (reversible)
   5-methyl-THF [extracellular] + hydroxide [cytosol] => 5-methyl-THF [cytosol] + hydroxide [extracellular]
   Genes: SLC19A1

1417. HMR_7684
   folate [cytosol] + hydroxide [extracellular] => folate [extracellular] + hydroxide [cytosol]
   Genes: SLC19A1

1418. HMR_5007
   folate [extracellular] => folate [cytosol]
   Genes: FOLR1

1419. HMR_5006
   folate [cytosol] => folate [mitochondria]

1420. Folate Transport by ABCa11
   ATP [cytosol] + folate [cytosol] + H2O [cytosol] => ADP [cytosol] + folate [extracellular] + H+ [cytosol] + Pi [cytosol]
   Genes: ABCC1 or ABCC5 or ABCG2 or ABCC4

1421. Folate Transport via Anion Antiport, EC 3.1.3.11
   folate [extracellular] + H2O [cytosol] => folate [cytosol] + H2O [extracellular]
   Genes: SLC19A1

1422. Folate Transport via Anion Antiport (reversible), EC 3.1.3.11
   folate [cytosol] + H2O [extracellular] => folate [extracellular] + H2O [cytosol]
   Genes: SLC19A1

1423. Transport of Folate
   folate [extracellular] + H+ [extracellular] => folate [cytosol] + H+ [cytosol]
   Genes: SLC46A1

1424. (reversible)
   folate [extracellular] + hydroxide [cytosol] => folate [cytosol] + hydroxide [extracellular]
   Genes: SLC19A1

1425. HMR_7685
   hydroxide [extracellular] + THF [cytosol] => hydroxide [cytosol] + THF [extracellular]
   Genes: SLC19A1

1426. HMR_7686
   hydroxide [cytosol] + thiamin-P [extracellular] => hydroxide [extracellular] + thiamin-P [cytosol]
   Genes: SLC19A1

1427. HMR_7687
   3 hydroxide [extracellular] + thiamin-PPP [cytosol] => 3 hydroxide [cytosol] + thiamin-PPP [extracellular]
   Genes: SLC19A1

1428. Hydroxyprogesterone Transport, Antiport
   20alpha-hydroxy-4-pregnen-3-one [extracellular] + hydroxide [cytosol] => 20alpha-hydroxy-4-pregnen-3-one [cytosol] + hydroxide [extracellular]
   Genes: SLC19A1

1429. Hydroxyprogesterone Transport, Antiport (reversible)
   20alpha-hydroxy-4-pregnen-3-one [cytosol] + hydroxide [extracellular] => 20alpha-hydroxy-4-pregnen-3-one [extracellular] + hydroxide [cytosol]
   Genes: SLC19A1

1430. Transport by Rfc into Extracellular Space
   hydroxide [cytosol] + 5,10-methylene-THF [extracellular] => 5,10-methylene-THF [cytosol] + hydroxide [extracellular]
   Genes: SLC19A1

1431. Transport by ABCa11 into Extracellular Space
   5,10-methylene-THF [cytosol] + ATP [cytosol] + H2O [cytosol] => ADP [cytosol] + H+ [cytosol] + Pi [cytosol] + 5,10-methylene-THF [extracellular]
   Genes: ABCC1 or ABCC5 or ABCG2 or ABCC4

1432. Transport by Pcet into Extracellular Space
   H+ [extracellular] + 5,10-methylene-THF [extracellular] => 5,10-methylene-THF [cytosol] + H+ [cytosol]
   Genes: SLC46A1

1433. Transport by Rfc into Extracellular Space (reversible)
   5,10-methylene-THF [cytosol] + hydroxide [extracellular] => hydroxide [cytosol] + 5,10-methylene-THF [extracellular]
   Genes: SLC19A1

1434. Transport by Folr into Extracellular Space, EC 3.6.3.44
   5,10-methylene-THF [extracellular] => 5,10-methylene-THF [cytosol]
   Genes: FOLR1

1435. (reversible)
   hydroxide [cytosol] + THF [extracellular] => hydroxide [extracellular] + THF [cytosol]
   Genes: SLC19A1

1436. (reversible)
   hydroxide [extracellular] + thiamin-P [cytosol] => hydroxide [cytosol] + thiamin-P [extracellular]
   Genes: SLC19A1

1437. Thiamine Monophosphate Transport in via Anion Antiport
   H2O [cytosol] + thiamin-P [extracellular] => H2O [extracellular] + thiamin-P [cytosol]
   Genes: SLC19A1

1438. Thiamine Monophosphate Transport in via Anion Antiport (reversible)
   H2O [extracellular] + thiamin-P [cytosol] => H2O [cytosol] + thiamin-P [extracellular]
   Genes: SLC19A1

1439. Tetrahydrofolate Transport via Anion Antiport (reversible)
   H2O [extracellular] + THF [cytosol] => H2O [cytosol] + THF [extracellular]
   Genes: SLC19A1

1440. Tetrahydrofolate Transport via Anion Antiport
   H2O [cytosol] + THF [extracellular] => H2O [extracellular] + THF [cytosol]
   Genes: SLC19A1

1441. HMR_6534
   chloride [extracellular] + 2 HCO3- [cytosol] => chloride [cytosol] + 2 HCO3- [extracellular]
   Genes: SLC26A2

1442. HMR_9601
   beta-alanine [extracellular] + chloride [extracellular] + 2 Na+ [extracellular] => beta-alanine [cytosol] + chloride [cytosol] + 2 Na+ [cytosol]
   Genes: SLC6A6 or SLC6A9 or SLC6A14

1443. HMR_4953
   beta-alanine [cytosol] => beta-alanine [mitochondria]

1444. (reversible)
   beta-alanine [mitochondria] => beta-alanine [cytosol]

1445. Chloride Transport via Hydroxide Antiport (2:1), EC 2.7.3.2
   2 chloride [extracellular] + H2O [cytosol] => 2 chloride [cytosol] + H2O [extracellular]
   Genes: SLC26A6

1446. Neurotransmitter:Sodium Symporter (Nss) Tcdb:2.A.22.3.3, EC 2.3.1.86
   chloride [extracellular] + Na+ [extracellular] + taurine [extracellular] => chloride [cytosol] + Na+ [cytosol] + taurine [cytosol]
   Genes: SLC6A6

1447. HMR_7651
   estradiol-17beta 3-glucuronide [extracellular] + HCO3- [cytosol] => estradiol-17beta 3-glucuronide [cytosol] + HCO3- [extracellular]
   Genes: SLCO4A1 or SLCO1B3

1448. HMR_7650
   ATP [cytosol] + estradiol-17beta 3-glucuronide [cytosol] + H2O [cytosol] => ADP [cytosol] + estradiol-17beta 3-glucuronide [extracellular] + Pi [cytosol]
   Genes: ABCC4

1449. HMR_7649
   estradiol-17beta 3-glucuronide [cytosol] => estradiol-17beta 3-glucuronide [endoplasmic reticulum]
   Genes: SLCO4A1 or SLCO1B3

1450. (reversible)
   estradiol-17beta 3-glucuronide [endoplasmic reticulum] => estradiol-17beta 3-glucuronide [cytosol]
   Genes: SLCO4A1 or SLCO1B3

1451. 17-Beta-D-Glucuronide Transport (ATP-Dependent)
   ATP [cytosol] + estradiol-17beta 3-glucuronide [cytosol] + H2O [cytosol] => ADP [cytosol] + estradiol-17beta 3-glucuronide [extracellular] + H+ [cytosol] + Pi [cytosol]
   Genes: ABCC4

1452. HMR_8076
   2 HCO3- [cytosol] + Na+ [cytosol] => 2 HCO3- [extracellular] + Na+ [extracellular]
   Genes: SLC4A7

1453. HMR_8077
   3 HCO3- [cytosol] + Na+ [cytosol] => 3 HCO3- [extracellular] + Na+ [extracellular]
   Genes: SLC4A7

1454. HMR_8551
   HCO3- [cytosol] + leukotriene C4 [extracellular] => HCO3- [extracellular] + leukotriene C4 [cytosol]
   Genes: SLCO1B3

1455. HMR_1082
   leukotriene C4 [cytosol] => leukotriene C4 [extracellular]
   Genes: ABCC1

1456. HMR_8632
   bilirubin-monoglucuronoside [extracellular] + HCO3- [cytosol] => bilirubin-monoglucuronoside [cytosol] + HCO3- [extracellular]
   Genes: SLCO1B3

1457. HMR_8633
   ATP [cytosol] + bilirubin-monoglucuronoside [cytosol] + H2O [cytosol] => ADP [cytosol] + bilirubin-monoglucuronoside [extracellular] + Pi [cytosol]
   Genes: ABCC1

1458. Bilirubin Monoglucuronide Transport Mdr
   ATP [cytosol] + bilirubin-monoglucuronoside [cytosol] + H2O [cytosol] => ADP [cytosol] + bilirubin-monoglucuronoside [extracellular] + H+ [cytosol] + Pi [cytosol]
   Genes: ABCC1

1459. Glucuronidated Compound Transport
   bilirubin-monoglucuronoside [cytosol] => bilirubin-monoglucuronoside [endoplasmic reticulum]

1460. HMR 1897
   ATP [endoplasmic reticulum] + bilirubin-monoglucuronoside [endoplasmic reticulum] + H2O [endoplasmic reticulum] => ADP [endoplasmic reticulum] + bilirubin-monoglucuronoside [extracellular] + Pi [endoplasmic reticulum]
   Genes: ABCC1

1461. Glucuronidated Compound Transport (reversible)
   bilirubin-monoglucuronoside [endoplasmic reticulum] => bilirubin-monoglucuronoside [cytosol]

1462. HMR_8659
   cholate [extracellular] + HCO3- [cytosol] => cholate [cytosol] + HCO3- [extracellular]
   Genes: SLCO1B3

1463. HMR_1849
   2 ATP [cytosol] + cholate [cytosol] + 2 H2O [cytosol] => 2 ADP [cytosol] + cholate [extracellular] + 2 Pi [cytosol]
   Genes: ABCC3

1464. HMR_8658
   ATP [cytosol] + cholate [cytosol] + H2O [cytosol] => ADP [cytosol] + cholate [extracellular] + Pi [cytosol]
   Genes: ABCC3

1465. ABC Bile Acid Transporter, EC 2.7.7.15
   ATP [cytosol] + cholate [cytosol] + H2O [cytosol] => ADP [cytosol] + cholate [extracellular] + H+ [cytosol] + Pi [cytosol]
   Genes: ABCC3

1466. HMR_8847
   dehydroepiandrosterone sulfate [extracellular] + HCO3- [cytosol] => dehydroepiandrosterone sulfate [cytosol] + HCO3- [extracellular]
   Genes: SLCO1B3

1467. HMR_7951
   dehydroepiandrosterone sulfate [cytosol] => dehydroepiandrosterone sulfate [endoplasmic reticulum]

1468. (reversible)
   dehydroepiandrosterone sulfate [endoplasmic reticulum] => dehydroepiandrosterone sulfate [cytosol]

1469. HMR_8879
   glycocholate [extracellular] + HCO3- [cytosol] => glycocholate [cytosol] + HCO3- [extracellular]
   Genes: SLCO1B3

1470. ABC Bile Acid Transporter
   ATP [cytosol] + glycocholate [cytosol] + H2O [cytosol] => ADP [cytosol] + glycocholate [extracellular] + H+ [cytosol] + Pi [cytosol]
   Genes: ABCC3

1471. HMR_8932
   HCO3- [cytosol] + prostaglandin D2 [extracellular] => HCO3- [extracellular] + prostaglandin D2 [cytosol]
   Genes: SLCO2A1

1472. HMR_8933
   HCO3- [cytosol] + prostaglandin E1 [extracellular] => HCO3- [extracellular] + prostaglandin E1 [cytosol]
   Genes: SLCO2A1

1473. HMR_8934
   ATP [cytosol] + H2O [cytosol] + prostaglandin E1 [cytosol] => ADP [cytosol] + Pi [cytosol] + prostaglandin E1 [extracellular]
   Genes: ABCC4

1474. HMR_6268
   prostaglandin E1 [extracellular] => prostaglandin E1 [cytosol]
   Genes: SLCO2A1 or SLCO3A1

1475. Prostaglandine E1 Transport (ATP-Dependent), EC 2.8.2.2
   ATP [cytosol] + H2O [cytosol] + prostaglandin E1 [cytosol] => ADP [cytosol] + H+ [cytosol] + Pi [cytosol] + prostaglandin E1 [extracellular]
   Genes: ABCC4

1476. HMR_8936
   HCO3- [cytosol] + prostaglandin H2 [extracellular] => HCO3- [extracellular] + prostaglandin H2 [cytosol]
   Genes: SLCO2A1

1477. Resistance-Nodulation-Cell Division (Rnd) Tcdb:2.A.60.1.14
   glutathionyl-leukotriene C4 [cytosol] + HCO3- [cytosol] + Chenodeoxycholate [extracellular] => glutathionyl-leukotriene C4 [extracellular] + HCO3- [extracellular] + Chenodeoxycholate [cytosol]
   Genes: SLCO1A2

1478. Transport by OATP1B Carriers into Extracellular Space
   coproporphyrin I [extracellular] + HCO3- [cytosol] => coproporphyrin I [cytosol] + HCO3- [extracellular]
   Genes: SLCO1B3

1479. Transport by OATP1B Carriers into Extracellular Space, EC 3.6.3.44
   coproporphyrin III [extracellular] + HCO3- [cytosol] => coproporphyrin III [cytosol] + HCO3- [extracellular]
   Genes: SLCO1B3

1480. Transport by Atb Binding Cassette Transporter ABCc2 into Extracellular Space
   ATP [cytosol] + coproporphyrin III [cytosol] + H2O [cytosol] => ADP [cytosol] + coproporphyrin III [extracellular] + H+ [cytosol] + Pi [cytosol]
   Genes: ABCB6

1481. Chenodeoxycholic acid 3-sulfate transport via bicarbonate countertransport
   HCO3- [cytosol] + sulfochenodeoxycholate [extracellular] => HCO3- [extracellular] + sulfochenodeoxycholate [cytosol]
   Genes: SLCO1B3

1482. Transport of Bile Acid, Sulfochenodeoxycholate, Active Transport
   ATP [cytosol] + H2O [cytosol] + sulfochenodeoxycholate [cytosol] => ADP [cytosol] + H+ [cytosol] + Pi [cytosol] + sulfochenodeoxycholate [extracellular]
   Genes: ABCC3 or ABCG2 or ABCC4

1483. Taurocholic acid 3-sulfate transport via bicarbonate countertransport
   HCO3- [cytosol] + Taurocholic acid 3-sulfate [extracellular] => HCO3- [extracellular] + Taurocholic acid 3-sulfate [cytosol]
   Genes: SLCO1B3

1484. Taurocholic acid 3-sulfate ABC bile acid transporter
   ATP [cytosol] + H2O [cytosol] + Taurocholic acid 3-sulfate [cytosol] => ADP [cytosol] + H+ [cytosol] + Pi [cytosol] + Taurocholic acid 3-sulfate [extracellular]
   Genes: ABCC3 or ABCG2 or ABCC4

1485. Taurochenodeoxycholic acid 3-sulfate transport via bicarbonate countertransport
   HCO3- [cytosol] + Taurochenodeoxycholic acid 3-sulfate [extracellular] => HCO3- [extracellular] + Taurochenodeoxycholic acid 3-sulfate [cytosol]
   Genes: SLCO1B3

1486. Taurochenodeoxycholic acid 3-sulfate ABC bile acid transporter
   ATP [cytosol] + H2O [cytosol] + Taurochenodeoxycholic acid 3-sulfate [cytosol] => ADP [cytosol] + H+ [cytosol] + Pi [cytosol] + Taurochenodeoxycholic acid 3-sulfate [extracellular]
   Genes: ABCC3 or ABCG2 or ABCC4

1487. Taurodeoxycholic acid 3-sulfate transport via bicarbonate countertransport
   HCO3- [cytosol] + Taurodeoxycholic acid 3-sulfate [extracellular] => HCO3- [extracellular] + Taurodeoxycholic acid 3-sulfate [cytosol]
   Genes: SLCO1B3

1488. Taurodeoxycholic acid 3-sulfate ABC bile acid transporter
   ATP [cytosol] + H2O [cytosol] + Taurodeoxycholic acid 3-sulfate [cytosol] => ADP [cytosol] + H+ [cytosol] + Pi [cytosol] + Taurodeoxycholic acid 3-sulfate [extracellular]
   Genes: ABCC3 or ABCG2 or ABCC4

1489. taurohyocholic acid transport via bicarbonate countertransport
   HCO3- [cytosol] + Taurohyocholic acid; N-(3alpha,6alpha,7alpha-Trihydroxy-5beta-cholan-24-oyl)taurine [extracellular] => HCO3- [extracellular] + Taurohyocholic acid; N-(3alpha,6alpha,7alpha-Trihydroxy-5beta-cholan-24-oyl)taurine [cytosol]
   Genes: SLCO1B3 or SLC51A

1490. taurohyocholic acid ABC bile acid transporter
   ATP [cytosol] + H2O [cytosol] + Taurohyocholic acid; N-(3alpha,6alpha,7alpha-Trihydroxy-5beta-cholan-24-oyl)taurine [cytosol] => ADP [cytosol] + H+ [cytosol] + Pi [cytosol] + Taurohyocholic acid; N-(3alpha,6alpha,7alpha-Trihydroxy-5beta-cholan-24-oyl)taurine [extracellular]
   Genes: ABCC3

1491. Tauroursodeoxycholic acid 3-sulfate transport via bicarbonate countertransport
   HCO3- [cytosol] + Tauroursodeoxycholic acid 3-sulfate [extracellular] => HCO3- [extracellular] + Tauroursodeoxycholic acid 3-sulfate [cytosol]
   Genes: SLCO1B3

1492. Tauroursodeoxycholic acid 3-sulfate ABC bile acid transporter
   ATP [cytosol] + H2O [cytosol] + Tauroursodeoxycholic acid 3-sulfate [cytosol] => ADP [cytosol] + H+ [cytosol] + Pi [cytosol] + Tauroursodeoxycholic acid 3-sulfate [extracellular]
   Genes: ABCC3 or ABCG2 or ABCC4

1493. Ursocholic acid transport via bicarbonate countertransport
   HCO3- [cytosol] + Ursocholic acid; 3alpha,7beta,12alpha-Trihydroxy-5beta-cholan-24-oic acid; 3alpha,7beta,12alpha-Trihydroxy-5beta-cholanic acid; 7beta-Hydroxyisocholic acid; 7-Epicholic acid [extracellular] => HCO3- [extracellular] + Ursocholic acid; 3alpha,7beta,12alpha-Trihydroxy-5beta-cholan-24-oic acid; 3alpha,7beta,12alpha-Trihydroxy-5beta-cholanic acid; 7beta-Hydroxyisocholic acid; 7-Epicholic acid [cytosol]
   Genes: SLCO1B3 or SLC51A

1494. Ursocholic acid ABC bile acid transporter
   ATP [cytosol] + H2O [cytosol] + Ursocholic acid; 3alpha,7beta,12alpha-Trihydroxy-5beta-cholan-24-oic acid; 3alpha,7beta,12alpha-Trihydroxy-5beta-cholanic acid; 7beta-Hydroxyisocholic acid; 7-Epicholic acid [cytosol] => ADP [cytosol] + H+ [cytosol] + Pi [cytosol] + Ursocholic acid; 3alpha,7beta,12alpha-Trihydroxy-5beta-cholan-24-oic acid; 3alpha,7beta,12alpha-Trihydroxy-5beta-cholanic acid; 7beta-Hydroxyisocholic acid; 7-Epicholic acid [extracellular]
   Genes: ABCC3 or ABCC4

1495. Ursodeoxycholic acid 3-sulfate transport via bicarbonate countertransport
   HCO3- [cytosol] + Ursodeoxycholic acid 3-sulfate [extracellular] => HCO3- [extracellular] + Ursodeoxycholic acid 3-sulfate [cytosol]
   Genes: SLCO1B3

1496. Ursodeoxycholic acid 3-sulfate ABC bile acid transporter
   ATP [cytosol] + H2O [cytosol] + Ursodeoxycholic acid 3-sulfate [cytosol] => ADP [cytosol] + H+ [cytosol] + Pi [cytosol] + Ursodeoxycholic acid 3-sulfate [extracellular]
   Genes: ABCC3 or ABCG2 or ABCC4

1497. Ursodeoxycholic acid transport via bicarbonate countertransport
   HCO3- [cytosol] + ursodeoxycholate [extracellular] => HCO3- [extracellular] + ursodeoxycholate [cytosol]
   Genes: SLCO1B3 or SLC51A

1498. Transport of Bile Acid, Ursodeoxycholate, Active Transport
   ATP [cytosol] + H2O [cytosol] + ursodeoxycholate [cytosol] => ADP [cytosol] + H+ [cytosol] + Pi [cytosol] + ursodeoxycholate [extracellular]
   Genes: ABCC3 or ABCC4

1499. Transport of Taurodeoxycholate, Antiport with Bicarbonate (reversible)
   HCO3- [cytosol] + taurodeoxycholate [extracellular] => HCO3- [extracellular] + taurodeoxycholate [cytosol]

1500. Transport of Taurodeoxycholate
   ATP [cytosol] + H2O [cytosol] + taurodeoxycholate [cytosol] => ADP [cytosol] + H+ [cytosol] + Pi [cytosol] + taurodeoxycholate [extracellular]
   Genes: ABCC3

1501. HMR_8935
   ATP [cytosol] + H2O [cytosol] + prostaglandin E2 [cytosol] => ADP [cytosol] + Pi [cytosol] + prostaglandin E2 [extracellular]
   Genes: ABCC4

1502. HMR_6246
   prostaglandin E2 [extracellular] => prostaglandin E2 [cytosol]
   Genes: SLCO2A1 or SLCO3A1

1503. Prostaglandine E2 Transport (ATP-Dependent)
   ATP [cytosol] + H2O [cytosol] + prostaglandin E2 [cytosol] => ADP [cytosol] + H+ [cytosol] + Pi [cytosol] + prostaglandin E2 [extracellular]
   Genes: ABCC4

1504. HMR_6056
   triiodothyronine [cytosol] => triiodothyronine [extracellular]
   Genes: SLC16A2

1505. (reversible)
   triiodothyronine [extracellular] => triiodothyronine [cytosol]
   Genes: SLC16A2

1506. HMR_6055
   thyroxine [cytosol] => thyroxine [extracellular]
   Genes: SLCO4A1 or SLC16A2 or SLCO3A1

1507. (reversible)
   thyroxine [extracellular] => thyroxine [cytosol]
   Genes: SLCO4A1 or SLC16A2 or SLCO3A1

1508. HMR_6392
   ATP [cytosol] + H2O [cytosol] + sulfotaurolithocholate [cytosol] => ADP [cytosol] + Pi [cytosol] + sulfotaurolithocholate [extracellular]
   Genes: ABCC1

1509. ATP-Binding Cassette (ABC) Tcdb:3.A.1.208.8
   ATP [cytosol] + H2O [cytosol] + sulfotaurolithocholate [cytosol] => ADP [cytosol] + H+ [cytosol] + Pi [cytosol] + sulfotaurolithocholate [extracellular]
   Genes: ABCC1

Subsystem: Transport reactions